Organism: Homo sapiens
Category: Metabolite Pathway / Metabolic

Summary:
A triglyceride (TG, triacylglycerol, TAG, or triacylglyceride) is an ester derived from glycerol and three fatty acids. Triglycerides are the main constituents of body fat in humans and other animals, as well as vegetable fat. They are also present in the blood to enable the bidirectional transference of adipose fat and blood glucose from the liver, and are a major component of human skin oils. (Wikipedia) De novo biosynthesis of triglycerides is also known as the phosphatidic acid pathway, and it is mainly associated with the liver and adipose tissue. All membrane-localized enzymes are coloured dark green in the image. First, dihydroxyacetone phosphate (or glycerone phosphate) from glycolysis is used by the cytosolic enzyme glycerol-3-phosphate dehydrogenase [NAD(+)] to synthesize sn-glycerol 3-phosphate. Second, the mitochondrial outer membrane enzyme glycerol-3-phosphate acyltransferase esterifies an acyl-group to the sn-1 position of sn-glycerol 3-phosphate to form 1-acyl-sn-glycerol 3-phosphate (lysophosphatidic acid or LPA). The next three steps are localized to the endoplasmic reticulum membrane. The enzyme 1-acyl-sn-glycerol-3-phosphate acyltransferase converts LPA into phosphatidic acid (1,2-diacyl-sn-glycerol 3-phosphate) by esterifying an acyl-group to the sn-2 position of the glycerol backbone. Next, magnesium-dependent phosphatidate phosphatase catalyzes the conversion of phosphatidic acid into diacylglycerol. Last, the enzyme diacylglycerol O-acyltransferase synthesizes triacylglycerol from diacylglycerol and a fatty acyl-CoA.

Proteins:
Glycerol-3-phosphate acyltransferase 1, mitochondrial (GPAM, Q9HCL2); Glycerol-3-phosphate dehydrogenase [NAD(+)], cytoplasmic (GPD1, P21695); 1-acyl-sn-glycerol-3-phosphate acyltransferase alpha (AGPAT1, Q99943); Diacylglycerol O-acyltransferase 1 (DGAT1, O75907); Phosphatidate phosphatase LPIN1 (LPIN1, Q14693)

Metabolites:
Clupanodonoyl-CoA; Coenzyme A; DG(18:1(9Z)/22:5(7Z,10Z,13Z,16Z,19Z)/0:0); Dihydroxyacetone phosphate; Eicosadienoyl-CoA; Glycerol 3-phosphate; Hydrogen Ion; LPA(18:1(9Z)/0:0); NAD; NADH; Oleoyl-CoA; PA(18:1(9Z)/22:5(7Z,10Z,13Z,16Z,19Z)); Phosphate; TG(18:1(9Z)/22:5(7Z,10Z,13Z,16Z,19Z)/20:2(11Z,14Z)); Water

Reactions and transport:
1. NADH + Dihydroxyacetone phosphate + Hydrogen Ion => NAD + Glycerol 3-phosphate; enzyme: Glycerol-3-phosphate dehydrogenase [NAD(+)], cytoplasmic (GPD1)
2. Oleoyl-CoA + Glycerol 3-phosphate => Coenzyme A + LPA(18:1(9Z)/0:0); enzyme: Glycerol-3-phosphate acyltransferase 1, mitochondrial (GPAM)
3. Clupanodonoyl-CoA + LPA(18:1(9Z)/0:0) => Coenzyme A + PA(18:1(9Z)/22:5(7Z,10Z,13Z,16Z,19Z)); enzyme: 1-acyl-sn-glycerol-3-phosphate acyltransferase alpha (AGPAT1)
4. Water + PA(18:1(9Z)/22:5(7Z,10Z,13Z,16Z,19Z)) => DG(18:1(9Z)/22:5(7Z,10Z,13Z,16Z,19Z)/0:0) + Phosphate; enzyme: Phosphatidate phosphatase LPIN1 (LPIN1)
5. DG(18:1(9Z)/22:5(7Z,10Z,13Z,16Z,19Z)/0:0) + Eicosadienoyl-CoA => Coenzyme A + TG(18:1(9Z)/22:5(7Z,10Z,13Z,16Z,19Z)/20:2(11Z,14Z)); enzyme: Diacylglycerol O-acyltransferase 1 (DGAT1)

Linked pathways:
Glycolysis via Dihydroxyacetone phosphate

References:
PMID 18238778, PMID 21873652, PMID 16214399, PMID 8944226, PMID 24549054, PMID 7772607, PMID 14702039, PMID 17974005

Pathway: De Novo Triacylglycerol Biosynthesis TG(18:1(9Z)/22:5(7Z,10Z,13Z,16Z,19Z)/20:2(11Z,14Z)) (SMP0033214, PW034116)